One subsystem of filtered-Reactions.tbl (DriesClose/Validation-PaRMMoSaHN), a genome-scale metabolic model of an organism or community that the file does not name: 12 reactions and 7 genes.

- Ribose 1-phosphate <=> ribose-5-phosphate in the cytosol. D-Ribose 1,5-phosphomutase (EC 5.4.2.7, 2.7.5.6), encoded by OCPOBL_01115 or OCPOBL_11070 or OCPOBL_15870 or OCPOBL_27565.
- alpha-D-Hexose 1-phosphate <=> alpha-D-Hexose 6-phosphate in the cytosol. alpha-D-Hexose 1-phosphate 1,6-phosphomutase (EC 5.4.2.2, 2.7.5.1), encoded by OCPOBL_27565.
- Phosphate + Starch => Glucose-1-phosphate + Amylose in the cytosol. 1,4-alpha-D-Glucan:orthophosphate alpha-D-glucosyltransferase (EC 2.4.1.1), encoded by OCPOBL_18575.
- Glucose-1-phosphate <=> D-glucose-6-phosphate in the cytosol. alpha-D-Glucose 1-phosphate 1,6-phosphomutase (EC 5.4.2.2, 2.7.5.1), encoded by OCPOBL_27565.
- Phosphate + branching glycogen <=> Glucose-1-phosphate + glycogen(n-1)branch in the cytosol. glycogen phosphorylase (EC 2.4.1.1), encoded by OCPOBL_18575.
- Glucose-1-phosphate <=> beta-D-Glucose 6-phosphate in the cytosol. alpha-D-glucose 1,6-phosphomutase (EC 5.4.2.2, 2.7.5.1), encoded by OCPOBL_27565.
- Maltose + Amylotriose <=> D-Glucose + Maltotetraose in the cytosol. Amylomaltase (maltotriose) (EC 2.4.1.25, 2.4.1.3), encoded by OCPOBL_01480 or OCPOBL_12160.
- Maltose + Maltotetraose <=> D-Glucose + Maltopentaose in the cytosol. Amylomaltase (maltotetraose) (EC 2.4.1.25, 2.4.1.3), encoded by OCPOBL_01480 or OCPOBL_12160.
- Maltose + Maltopentaose <=> D-Glucose + Maltohexaose in the cytosol. Amylomaltase (maltopentaose) (EC 2.4.1.25, 2.4.1.3), encoded by OCPOBL_01480 or OCPOBL_12160.
- Maltose + Maltohexaose <=> D-Glucose + Maltoheptaose in the cytosol. Amylomaltase (maltohexaose) (EC 2.4.1.25, 2.4.1.3), encoded by OCPOBL_01480 or OCPOBL_12160.
- Ribose 1-phosphate <=> alpha-D-Ribose 5-phosphate in the cytosol. D-Ribose 1,5-phosphomutase (EC 5.4.2.7, 2.7.5.6), encoded by OCPOBL_01115 or OCPOBL_11070 or OCPOBL_15870 or OCPOBL_27565.
- Phosphate + Dextrin => Glucose-1-phosphate + Amylose in the cytosol. R06185 (EC 2.4.1.1), encoded by OCPOBL_18575.

Subsystem: starch degradation V